NAD metabolism in Staphylococcus aureus subsp aureus 06BA18369
Subsystem of AGORA2 Staphylococcus aureus subsp aureus 06BA18369, a genome-scale metabolic model of Staphylococcus aureus subsp aureus 06BA18369, version 2.01. It holds 10 reactions and 8 genes.

reaction | equation | compartment | EC | gene rule | PMID
NADK: NAD Kinase | ATP + Nicotinamide adenine dinucleotide => ADP + proton + Nicotinamide adenine dinucleotide phosphate | cytosol | 2.7.1.23 | B318_RS0105335 | -
NADK2: NAD kinase (dTTP) | dTTP + Nicotinamide adenine dinucleotide => dTDP + proton + Nicotinamide adenine dinucleotide phosphate | cytosol | 2.7.1.23 | B318_RS0105335 | -
PNP: Purine-Nucleoside Phosphorylase | hydrogenphosphate + N-Ribosylnicotinamide <=> proton + Nicotinamide + alpha-D-Ribose 1-phosphate | cytosol | 2.4.2.-, 2.4.2.1 | B318_RS0100950 or B318_RS0111640 | -
NNAM: nicotinamidase | Water + Nicotinamide => Nicotinate + Ammonium | cytosol | 3.5.1.19 | B318_RS0110410 | -
NAPRT: NAPRTase | proton + Nicotinate + 5-Phospho-alpha-D-ribose 1-diphosphate => Nicotinate D-ribonucleotide + Diphosphate | cytosol | 2.4.2.11 | B318_RS0110380 | -
NNATr: Nicotinate-Nucleotide Adenylyltransferase | ATP + proton + Nicotinate D-ribonucleotide => Deamino-NAD+ + Diphosphate | cytosol | 2.7.7.1, 2.7.7.18 | 1216363.3.1602_4.peg | -
NADS1: NAD synthase (nh3) | ATP + Deamino-NAD+ + Ammonium => AMP + proton + Nicotinamide adenine dinucleotide + Diphosphate | cytosol | 6.3.1.5, 6.3.5.1 | 1216363.3.1907.peg | -
NNDMBRT: Nicotinate-nucleotide dimethylbenzimidazole phosphoribosyltransferase | 5,6-Dimethylbenzimidazole + Nicotinate D-ribonucleotide => N1-(5-Phospho-alpha-D-ribosyl)-5,6-dimethylbenzimidazole + proton + Nicotinate | cytosol | 2.4.2.21 | - | -
NP1_r: nucleotide phosphatase | proton + Nicotinate + alpha-D-Ribose 1-phosphate <=> Nicotinate D-ribonucleoside + hydrogenphosphate | cytosol | 2.4.2.1 | B318_RS0111640 or B318_RS0100950 | -
NT5C: Nicotinate D-Ribonucleotide Phosphohydrolase | Water + Nicotinate D-ribonucleotide => Nicotinate D-ribonucleoside + hydrogenphosphate | cytosol | 3.1.3.-, 3.1.3.5 | B318_RS0100550 | -